Pyrimidine synthesis in Haemophilus influenzae R2846
Subsystem of AGORA2 Haemophilus influenzae R2846, a genome-scale metabolic model of Haemophilus influenzae R2846, version 2.01. It holds 21 reactions and 15 genes.
Reactions are grouped by the subsystem they have in other AGORA2 strains.

- ATP + L-glutamine + H2O + UTP → ADP + CTP + L-glutamate + 2 H+ + phosphate in the cytoplasm. CTP Synthase (Glutamine) (EC 6.3.4.2), encoded by 262727.7.1283_19.peg.
- (S)-dihydroorotate + Ubiquinone-8 → Orotate + Ubiquinol-8 in the cytoplasm. dihydoorotic acid dehydrogenase (quinone8) (EC 1.3.5.2), encoded by 262727.7.877_7.peg.
- Orotate + 5-Phospho-alpha-D-ribose 1-diphosphate → Orotidine 5-phosphate + Diphosphate in the cytoplasm. Orotidine-5-phosphate pyrophosphate phosphoribosyltransferase (EC 2.4.2.10), encoded by 262727.7.314_13.peg.
- H+ + Orotidine 5-phosphate → CO2 + UMP in the cytoplasm. Orotidine-5-Phosphate Decarboxylase (EC 4.1.1.23), encoded by 262727.7.737_14.peg.
- (S)-dihydroorotate + Menaquinone 8 → Menaquinol 8 + Orotate in the cytoplasm. dihydroorotic acid (menaquinone-8) (EC 1.3.5.2), encoded by 262727.7.877_7.peg.
- GTP + Thymidine → dTMP + GDP + H+ in the cytoplasm. thymidine kinase GTPThymidine (EC 2.7.1.21), no gene assigned.
- ATP + Uridine → ADP + H+ + UMP in the cytoplasm. Uridine Kinase (ATP:Uridine) (EC 2.7.1.213, 2.7.1.48), encoded by g.545.peg.1733 or g.545.peg.1446.
- Cytidine + dCTP → CMP + dCDP + H+ in the cytoplasm. cytidine kinase (dCTP:Cytidine) (EC 2.7.1.48), encoded by g.545.peg.1733 or g.545.peg.1446.
- Cytidine + dUTP → CMP + dUDP + H+ in the cytoplasm. cytidine kinase (dUTP:Cytidine) (EC 2.7.1.48), encoded by g.545.peg.1733 or g.545.peg.1446.
- Cytidine + dATP → CMP + dADP + H+ in the cytoplasm. cytidine kinase (dATP:Cytidine) (EC 2.7.1.48), encoded by g.545.peg.1733 or g.545.peg.1446.
- Cytidine + dGTP → CMP + dGDP + H+ in the cytoplasm. cytidine kinase (dGTP:Cytidine) (EC 2.7.1.48), encoded by g.545.peg.1733 or g.545.peg.1446.
- Cytidine + dTTP → CMP + dTDP + H+ in the cytoplasm. cytidine kinase (dTTP:Cytidine) (EC 2.7.1.48), encoded by g.545.peg.1733 or g.545.peg.1446.
- GTP + Uridine → GDP + H+ + UMP in the cytoplasm. uridine kinase (GTP:Uridine) (EC 2.7.1.48), encoded by g.545.peg.1733 or g.545.peg.1446.
- ITP(3-) + Uridine → H+ + IDP(3-) + UMP in the cytoplasm. uridine kinase (ITP:Uridine) (EC 2.7.1.48), encoded by g.545.peg.1733 or g.545.peg.1446.
- Uridine + UTP → H+ + UDP + UMP in the cytoplasm. uridine kinase (UTP:Uridine) (EC 2.7.1.48), encoded by g.545.peg.1733 or g.545.peg.1446.
- dCTP + Uridine → dCDP + H+ + UMP in the cytoplasm. uridine kinase (dCTP:Uridine) (EC 2.7.1.48), encoded by g.545.peg.1733 or g.545.peg.1446.
- dUTP + Uridine → dUDP + H+ + UMP in the cytoplasm. uridine kinase (dUTP:Uridine) (EC 2.7.1.48), encoded by g.545.peg.1733 or g.545.peg.1446.
- dATP + Uridine → dADP + H+ + UMP in the cytoplasm. uridine kinase (dATP:Uridine) (EC 2.7.1.48), encoded by g.545.peg.1733 or g.545.peg.1446.
- dGTP + Uridine → dGDP + H+ + UMP in the cytoplasm. uridine kinase (dGTP:Uridine) (EC 2.7.1.48), encoded by g.545.peg.1733 or g.545.peg.1446.
- dTTP + Uridine → dTDP + H+ + UMP in the cytoplasm. uridine kinase (dTTP:Uridine) (EC 2.7.1.48), encoded by g.545.peg.1733 or g.545.peg.1446.
- alpha-D-Ribose 5-phosphate + uracil ⇌ H2O + Pseudouridine 5-phosphate in the cytoplasm. yUMP synthetase (EC 4.2.1.70), encoded by (g.545.peg.1424 and g.545.peg.72) or (g.545.peg.1615 and g.545.peg.223 and (g.545.peg.1441 or g.545.peg.1016) and g.545.peg.68 and g.545.peg.1080 and g.545.peg.681).